One subsystem of AGORA2 Prevotella amnii DNF00058, a genome-scale metabolic model of Prevotella amnii DNF00058, version 2.01: 3 reactions and 4 genes.
Reactions are grouped by the subsystem they have in other AGORA2 strains.

1. Alanyl Aminopeptidase (Cys-Gly), EC 3.4.11.1, 3.4.11.2, 3.4.11.23, 3.4.13.-, 3.4.13.18
   L-cysteinylglycine + H2O => L-cysteine + Glycine  (cytoplasm)
   Genes: HMPREF9302_RS00470 or HMPREF9302_RS07815 or HMPREF9302_RS07575
   Rhea 28786; KEGG R00899; MetaNetX MNXR95828

2. Glutathione Peroxidase, EC 1.11.1.9
   2 Reduced glutathione + Hydrogen peroxide => Oxidized glutathione + 2 H2O  (cytoplasm)
   Genes: HMPREF9302_RS00920
   MetaNetX MNXR2828

3. glutathione disulfide reductase, EC 1.8.1.7
   2 Reduced glutathione + NADP+ <=> Oxidized glutathione + H+ + NADPH  (cytoplasm)
   MetaNetX MNXR2826

Genes: HMPREF9302_RS00470, HMPREF9302_RS07815, HMPREF9302_RS07575, HMPREF9302_RS00920

Subsystem: Glutathione metabolism